One subsystem of KBase model GCF_000007705.1, a genome-scale metabolic model of Chromobacterium violaceum ATCC 12472: 12 reactions and 10 genes.
The model file names no subsystems; reactions are grouped by the subsystem or pathway that their identifiers have in BiGG, VMH, KEGG or MetaCyc, so a group may be only a fragment of its pathway.

- NADPH + H+ + 1-Hydroxy-2-methyl-2-butenyl 4-diphosphate → H2O + NADP + DMAPP in the cytosol. dimethyallyl diphosphate:NADP+ oxidoreductase (EC 1.17.1.2), encoded by ispH [CV_RS17660].
- Isopentenyldiphosphate + DMAPP → PPi + H+ + Geranyldiphosphate in the cytosol. Dimethylallyl-diphosphate:isopentenyl-diphosphate (EC 2.5.1.1), encoded by CV_RS19610 and CV_RS19590 and CV_RS13185 and ispB [CV_RS04140].
- Isopentenyldiphosphate + Geranyldiphosphate → PPi + H+ + Farnesyldiphosphate in the cytosol. Geranyl-diphosphate:isopentenyl-diphosphate geranyltrans-transferase (EC 2.5.1.10), encoded by CV_RS19610 and CV_RS19590 and CV_RS13185 and ispB [CV_RS04140].
- Isopentenyldiphosphate + Farnesyldiphosphate → PPi + H+ + Geranylgeranyl diphosphate in the cytosol. trans,trans-Farnesyl-diphosphate:isopentenyl-diphosphate farnesyltranstransferase (EC 2.5.1.29), encoded by ispB [CV_RS04140] or (CV_RS19610 and CV_RS19590).
- 8 Isopentenyldiphosphate + Farnesyldiphosphate ⇌ 8 PPi + 8 H+ + Bactoprenyl diphosphate in the cytosol. Undecaprenyl diphosphate synthase (EC 2.5.1.31), encoded by uppS [CV_RS10775].
- NADP + 2-C-methyl-D-erythritol4-phosphate ⇌ NADPH + H+ + 1-deoxy-D-xylulose5-phosphate in the cytosol. 1-Deoxy-D-xylulose-5-phosphate isomeroreductase (EC 1.1.1.267), encoded by ispC [CV_RS10785].
- NADH + H+ + 1-Hydroxy-2-methyl-2-butenyl 4-diphosphate → H2O + NAD + DMAPP in the cytosol. 1-hydroxy-2-methyl-2-(E)-butenyl 4-diphosphate reductase (dmpp) (EC 1.17.1.2), encoded by ispH [CV_RS17660].
- NADH + H+ + 1-Hydroxy-2-methyl-2-butenyl 4-diphosphate → H2O + NAD + Isopentenyldiphosphate in the cytosol. isopentenyl-diphosphate:NAD+ oxidoreductase (EC 1.17.1.2), encoded by ispH [CV_RS17660].
- CTP + 2-C-methyl-D-erythritol4-phosphate ⇌ PPi + 4--cytidine5-diphospho-2-C-methyl-D-erythritol in the cytosol. CTP: 2-C-Methyl-D-erythritol 4-phosphate cytidylyltransferase (EC 2.7.7.60), encoded by ispD [CV_RS06095].
- ATP + 4--cytidine5-diphospho-2-C-methyl-D-erythritol ⇌ ADP + H+ + 2-phospho-4--cytidine5-diphospho-2-C-methyl-D-erythritol in the cytosol. ATP:4-(Cytidine 5'-diphospho)-2-C-methyl-D-erythritol 2-phosphotransferase (EC 2.7.1.148), encoded by ispE [CV_RS20065].
- 2-phospho-4--cytidine5-diphospho-2-C-methyl-D-erythritol ⇌ CMP + 2-C-methyl-D-erythritol2-4-cyclodiphosphate in the cytosol. 2-Phospho-4-(cytidine 5'-diphospho)-2-C-methyl-D-erythritol CMP-lyase (cyclizing) (EC 4.6.1.12), encoded by ispF [CV_RS06100].
- NADPH + H+ + 1-Hydroxy-2-methyl-2-butenyl 4-diphosphate → H2O + NADP + Isopentenyldiphosphate in the cytosol. isopentenyl-diphosphate:NAD(P)+ oxidoreductase (EC 1.17.1.2), encoded by ispH [CV_RS17660].

Subsystem: Terpenoid backbone biosynthesis